# Propanoate metabolism - Bacillus thuringiensis HD1011
KEGG pathway btw00640
Organism: Bacillus thuringiensis HD1011 (Prokaryotes > Bacteria > Bacilli > Bacillus)
The steps and any description are KEGG's general ones. This genome's genes are matched to them by orthology.
Class: Metabolism > Carbohydrate metabolism

Reactions:
Propanoyl-CoA <=> Propenoyl-CoA. Electron-transferring flavoprotein + Propanoyl-CoA <=> Reduced electron-transferring flavoprotein + Propenoyl-CoA (R04432, EC 1.3.8.1). Catalysed by butyryl-CoA dehydrogenase: BF38_1068.
3-Oxopropanoate => Acetyl-CoA. 3-Oxopropanoate + CoA + NAD+ <=> Acetyl-CoA + CO2 + NADH + H+ (R00705, EC 1.2.1.18, 1.2.1.27). Catalysed by malonate-semialdehyde dehydrogenase (acetylating) / methylmalonate-semialdehyde dehydrogenase: mmsA (BF38_3543), mmsA (BF38_3699).
3-Oxopropanoate => Acetyl-CoA. 3-Oxopropanoate + CoA + NADP+ <=> Acetyl-CoA + CO2 + NADPH + H+ (R00706, EC 1.2.1.18). Catalysed by malonate-semialdehyde dehydrogenase (acetylating) / methylmalonate-semialdehyde dehydrogenase: mmsA.
(S)-Methylmalonyl-CoA <=> (R)-Methylmalonyl-CoA. (R)-Methylmalonyl-CoA <=> (S)-Methylmalonyl-CoA (R02765, EC 5.1.99.1). Catalysed by methylmalonyl-CoA/ethylmalonyl-CoA epimerase: BF38_3131.
Oxaloacetate + Propanoyl-CoA <=> 2-Methylcitrate. 2-Methylcitrate + CoA <=> Propanoyl-CoA + Oxaloacetate + H2O (R00931, EC 2.3.3.5). Catalysed by 2-methylcitrate synthase: citZ (BF38_350).
2-Methylcitrate => (Z)-But-2-ene-1,2,3-tricarboxylate. 2-Methylcitrate <=> (Z)-But-2-ene-1,2,3-tricarboxylate + H2O (R04424, EC 4.2.1.79). Catalysed by 2-methylcitrate dehydratase: prpD (BF38_3539).
(Z)-But-2-ene-1,2,3-tricarboxylate <=> (2S,3R)-3-Hydroxybutane-1,2,3-tricarboxylate. (2S,3R)-3-Hydroxybutane-1,2,3-tricarboxylate <=> (Z)-But-2-ene-1,2,3-tricarboxylate + H2O (R04425, EC 4.2.1.99). Catalysed by aconitate hydratase A / 2-methylisocitrate dehydratase: acnA (BF38_4792).
(2S,3R)-3-Hydroxybutane-1,2,3-tricarboxylate <=> Succinate. (2S,3R)-3-Hydroxybutane-1,2,3-tricarboxylate <=> Pyruvate + Succinate (R00409, EC 4.1.3.30). Catalysed by isocitrate/methylisocitrate lyase: aceA (BF38_2361); methylisocitrate lyase: prpB (BF38_3540).
Propanoyl-CoA <=> Propionyladenylate. Propionyladenylate + CoA <=> AMP + Propanoyl-CoA (R00926, EC 6.2.1.1). Catalysed by acetyl-CoA synthetase: BF38_3735, BF38_407, BF38_424.
Propionyladenylate <=> Propanoate. ATP + Propanoate <=> Diphosphate + Propionyladenylate (R01354, EC 6.2.1.1). Catalysed by acetyl-CoA synthetase: BF38_3735, BF38_407, BF38_424.
Propanoyl phosphate <=> Propanoyl-CoA. Propanoyl-CoA + Orthophosphate <=> Propanoyl phosphate + CoA (R00921, EC 2.3.1.8). Catalysed by phosphate acetyltransferase: pta (BF38_1110).
2-Oxobutanoate <=> Propanoyl-CoA. 2-Oxobutanoate + CoA <=> Propanoyl-CoA + Formate (R06987, EC 2.3.1.54). Catalysed by formate C-acetyltransferase: pflB (BF38_1739).
Thiamin diphosphate + 2-Oxobutanoate => 2-(alpha-Hydroxypropyl)thiamine diphosphate. 2-Oxobutanoate + Thiamin diphosphate <=> 2-(alpha-Hydroxypropyl)thiamine diphosphate + CO2 (R10996, EC 1.2.4.4). Catalysed by 2-oxoisovalerate dehydrogenase E1 component subunit alpha: bfmBAA (BF38_5330); 2-oxoisovalerate dehydrogenase E1 component subunit beta: bfmBAB (BF38_5329).
2-(alpha-Hydroxypropyl)thiamine diphosphate + Enzyme N6-(lipoyl)lysine <=> Enzyme N6-(S-propyldihydrolipoyl)lysine + Thiamin diphosphate (R10997, EC 1.2.4.4). Catalysed by 2-oxoisovalerate dehydrogenase E1 component subunit alpha: bfmBAA; 2-oxoisovalerate dehydrogenase E1 component subunit beta: bfmBAB.
Enzyme N6-(S-propyldihydrolipoyl)lysine => Enzyme N6-(dihydrolipoyl)lysine + Propanoyl-CoA. Propanoyl-CoA + Enzyme N6-(dihydrolipoyl)lysine <=> CoA + Enzyme N6-(S-propyldihydrolipoyl)lysine (R10998, EC 2.3.1.168). Catalysed by 2-oxoisovalerate dehydrogenase E2 component (dihydrolipoyl transacylase): BF38_5328.
Enzyme N6-(dihydrolipoyl)lysine => Enzyme N6-(lipoyl)lysine. Enzyme N6-(dihydrolipoyl)lysine + NAD+ <=> Enzyme N6-(lipoyl)lysine + NADH + H+ (R07618, EC 1.8.1.4). Catalysed by dihydrolipoyl dehydrogenase: lpdA (BF38_3943), lpdA (BF38_5140), lpdA (BF38_5331).
Propanoate <=> Propanoyl phosphate. ATP + Propanoate <=> ADP + Propanoyl phosphate (R01353, EC 2.7.2.1). Catalysed by acetate kinase: ackA (BF38_399).
beta-Alanine <=> 3-Oxopropanoate. beta-Alanine + 2-Oxoglutarate <=> 3-Oxopropanoate + L-Glutamate (R00908, EC 2.6.1.19). Catalysed by 4-aminobutyrate aminotransferase / (S)-3-amino-2-methylpropionate transaminase / 5-aminovalerate transaminase: gabT (BF38_1609).
Acetyl-CoA => Malonyl-CoA. ATP + Acetyl-CoA + HCO3- <=> ADP + Orthophosphate + Malonyl-CoA (R00742, EC 6.4.1.2). Catalysed by acetyl-CoA carboxylase, biotin carboxylase subunit: BF38_3730, accC (BF38_5352); acetyl-CoA carboxylase carboxyl transferase subunit alpha: accA (BF38_356); acetyl-CoA carboxylase carboxyl transferase subunit beta: accD (BF38_357); acetyl-CoA carboxylase biotin carboxyl carrier protein: yngHB (BF38_3731), accB (BF38_5353).
(S)-Methylmalonate semialdehyde => Propanoyl-CoA. (S)-Methylmalonate semialdehyde + CoA + NAD+ <=> Propanoyl-CoA + CO2 + NADH + H+ (R00935, EC 1.2.1.27). Catalysed by malonate-semialdehyde dehydrogenase (acetylating) / methylmalonate-semialdehyde dehydrogenase: mmsA.
Succinate <=> Succinyl-CoA. ATP + Succinate + CoA <=> ADP + Orthophosphate + Succinyl-CoA (R00405, EC 6.2.1.5). Catalysed by succinyl-CoA synthetase alpha subunit: sucD (BF38_5004); succinyl-CoA synthetase beta subunit: sucC (BF38_5005).
2-Hydroxybutanoic acid <=> 2-Oxobutanoate. 2-Hydroxybutanoic acid + NAD+ <=> 2-Oxobutanoate + NADH + H+ (R01000, EC 1.1.1.27). Catalysed by L-lactate dehydrogenase: BF38_3142, BF38_625, BF38_756.
Glycerone phosphate => Methylglyoxal. Glycerone phosphate <=> Methylglyoxal + Orthophosphate (R01016, EC 4.2.3.3). Catalysed by methylglyoxal synthase: mgsA (BF38_2752).
(S)-Lactaldehyde <=> Methylglyoxal. (S)-Lactaldehyde + NADP+ <=> Methylglyoxal + NADPH + H+ (R02260, EC 1.1.1.283). Catalysed by methylglyoxal/glyoxal reductase: yvgN (BF38_1446), BF38_5271, BF38_822.

Modules complete in this genome:
Methylcitrate cycle (M00982)
